A KEGG organism pathway
Organism: Bacillus sp. 1NLA3E (Prokaryotes > Bacteria > Bacilli > Bacillus)
The steps and any description are KEGG's general ones. This genome's genes are matched to them by orthology.

Interactions and regulation (reference wiring, genes placed by orthology):
  Key: -> activation, -| inhibition, => induced expression, =| repressed expression, --- binding, -+- dissociation, ..> indirect effect, -/- lost interaction, ... state change.
  B1NLA3E_03445 [MMAB] -> Cob(II)alamin (binding/association)
  Cobamide coenzyme -> B1NLA3E_15350 [MUT]/B1NLA3E_15355 [MUT]
  Cobamide coenzyme --- B1NLA3E_15345 [MMAA]
  B1NLA3E_15345 [MMAA] --- B1NLA3E_15350 [MUT]/B1NLA3E_15355 [MUT]

Genes:
  B1NLA3E_03445: cob(I)yrinic acid a,c-diamide adenosyltransferase [K00798; EC 2.5.1.17]
  B1NLA3E_15345: membrane ATPase/protein kinase [K07588; EC 3.6.5.-]
  B1NLA3E_15350: methylmalonyl-CoA mutase [K01847; EC 5.4.99.2]
  B1NLA3E_15355: methylmalonyl-CoA mutase subunit beta [K01847; EC 5.4.99.2]
  B1NLA3E_12940: methionine synthase [K00548; EC 2.1.1.13]

The pathway described above: Cobalamin transport and metabolism - Bacillus sp. 1NLA3E
KEGG pathway baci04980
Class: Organismal Systems > Digestive system
